One subsystem of iCHO1766 (KontoravdiLab/Bilevel-strain-design), a genome-scale metabolic model of an organism or community that the file does not name: 17 reactions and 11 genes.

- H2O + ATP(4-) + L-glutamine + UTP → 2 proton + ADP(3-) + hydrogenphosphate + L-glutamate(1-) + CTP in the cytosol. CTP synthase (glutamine) (EC 6.3.4.2), encoded by (100758964) or (100689101).
- Deoxyuridine + dGTP → proton + dGDP + dUMP in the mitochondrion. RE1530, encoded by 100766785.
- proton + dTDP + Phosphoenolpyruvate → pyruvate + dTTP in the cytosol. RE2954, no gene assigned.
- dTDP + dATP ⇌ dTTP + dADP in the cytosol. RE0453, no gene assigned.
- ATP(4-) + Uridine → proton + ADP(3-) + UMP(2-) in the cytosol. uridine kinase (ATP:Uridine) (EC 2.7.1.213, 2.7.1.48), encoded by (100754740) or (100760992).
- H2O + 2 ATP(4-) + Bicarbonate + L-glutamine → 2 proton + 2 ADP(3-) + hydrogenphosphate + L-glutamate(1-) + Carbamoyl phosphate in the cytosol. carbamoyl-phosphate synthase (glutamine-hydrolysing) (EC 6.3.5.5), encoded by 100689232.
- L-aspartate(1-) + Carbamoyl phosphate ⇌ proton + hydrogenphosphate + N-Carbamoyl-L-aspartate in the cytosol. aspartate carbamoyltransferase (reversible), encoded by 100689232.
- H2O + (S)-dihydroorotate; (S)-4,5-dihydroorotate ⇌ proton + N-Carbamoyl-L-aspartate in the cytosol. dihydroorotase (EC 3.5.2.3), encoded by 100689232.
- ubiquinone-10 [mitochondrion] + (S)-dihydroorotate; (S)-4,5-dihydroorotate [cytosol] → Ubiquinol-10 [mitochondrion] + Orotate [cytosol]. dihydoorotic acid dehydrogenase (quinone10), encoded by 100756632.
- Diphosphate(3-) + Orotidine 5'-phosphate ⇌ 5-Phospho-alpha-D-ribose 1-diphosphate + Orotate in the cytosol. orotate phosphoribosyltransferase (EC 2.4.2.10), encoded by 100756786.
- proton + Orotidine 5'-phosphate → CO2 + UMP(2-) in the cytosol. orotidine-5'-phosphate decarboxylase (EC 4.1.1.23), encoded by 100756786.
- ATP(4-) + dTMP → ADP(3-) + dTDP in the mitochondrion. dTMP kinase in mitochondria (EC 2.7.4.12, 2.7.4.13, 2.7.4.9), no gene assigned.
- dATP + dTDP ⇌ dADP + dTTP in the mitochondrion. RE0453, encoded by 100757593.
- dATP + dTMP ⇌ dTDP + dADP in the mitochondrion. RE0452, no gene assigned.
- dATP + dTMP ⇌ dTDP + dADP in the nucleus. RE0452, no gene assigned.
- dTDP + dATP ⇌ dADP + dTTP in the nucleus. RE0453, encoded by (100765627) or (100765914).
- dGTP + Deoxyuridine ⇌ proton + dGDP + dUMP in the cytosol. RE1530, no gene assigned.

Genes: 100758964, 100689101, 100757593, 100765627, 100765914, 100766785, 100754740, 100760992, 100689232, 100756632, 100756786

Subsystem: PYRIMIDINE SYNTHESIS